One subsystem of Path2Models BMID000000141978, a genome-scale metabolic model of Rickettsia akari (strain Hartford): 1 reaction and 1 gene.
The model assigns no subsystems; reactions are grouped by the KEGG pathway of their KEGG reaction, so a group may be only a fragment of its pathway. Arrows are two-way because the pipeline did not curate directions.

1. beta-D-Glucosyl-2-coumarinate glucohydrolase, EC 3.2.1.21
   H2O + cis-beta-D-glucosyl-2-hydroxycinnamate <=> cis-2-coumarate + D-glucopyranose  (intracellular)
   Genes: A1C_05545

Subsystem: Phenylpropanoid biosynthesis